fwgem Ectocarpus sp6 SP: Reactions with no subsystem (part 1 of 9)
Organism: Ectocarpus
937 reactions and 2510 genes.

reaction | equation | compartment | EC | gene rule | PMID
1.1.1.197-RXN: (13E)-(15S)-11alpha,15-dihydroxy-9-oxoprost-13-enoate:NADP+ | prostaglandin E1 + NADP+ <-> 15-dehydro-prostaglandin E1 + NADPH + H+ | cytosol | - | (Ecto_sp6_S_contig51_13584_1) or (Ecto_sp6_S_contig24_7397_1) or (Ecto_sp6_S_contig24_7396_1) or (Ecto_sp6_S_contig24_7397_1 and Ecto_sp6_S_contig24_7396_1) | -
1.1.1.271-RXN: GDP-4-keto-6-deoxy-D-mannose-3,5-epimerase-4-reductase | GDP-4-dehydro-α-D-rhamnose + NADPH + H+ -> GDP-β-L-fucose + NADP+ | cytosol | - | Ecto_sp6_S_contig68_15741_1 | -
2.4.1.214-RXN: GDP-L-Fuc:Asn-linked GlcNAc alpha1,3-fucosyltransferase | GDP-β-L-fucose + Man3(GlcNAc)4-[protein] -> a β-D-GlcNAc-(1→2)-α-D-Man-(1→3)-[β-D-GlcNAc-(1→2)-α-D-Man-(1→6)]-[β-D-Xyl-(1→2)]-β-D-Man-(1→4)-β-D-GlcNAc-(1→4)-[α-L-Fuc-(1→3)]-β-D-GlcNAc}-N-Asn-[protein] + H+ + GDP | cytosol | - | Ecto_sp6_S_contig5_13388_1 | -
2.4.1.221-RXN: GDP-L-fucose:polypeptide fucosyltransferase | GDP-β-L-fucose + a [protein]-L-serine -> GDP + a [protein]-3-O-α-L-fucosyl-L-serine + H+ | cytosol | - | (Ecto_sp6_S_contig94_18526_1) or (Ecto_sp6_S_contig1_154_1) | -
RXN-18238 | GDP-β-L-fucose + a type 4 histo-blood group antigen precursor disaccharide -> an H type 4 histo-blood group antigen + GDP + H+ | cytosol | - | Ecto_sp6_S_contig25_7769_1 | -
RXN-18239 | GDP-β-L-fucose + a type 5 histo-blood group antigen precursor disaccharide -> an H type 5 histo-blood group antigen + GDP + H+ | cytosol | - | Ecto_sp6_S_contig25_7769_1 | -
RXN-22953 | GDP-β-L-fucose + a [protein]-(L-serine/L-threonine) -> GDP + a [protein]-3-O-α-L-fucosy-(L-serine/L-threonine) + H+ | cytosol | - | (Ecto_sp6_S_contig94_18526_1) or (Ecto_sp6_S_contig1_154_1) | -
RXN-22955 | GDP-β-L-fucose + a [protein with EGF-like domain]-(L-serine/L-threonine) -> GDP + a [protein with EGF-like domain]-3-O-α-L-fucosy-(L-serine/L-threonine) + H+ | cytosol | - | (Ecto_sp6_S_contig94_18526_1) or (Ecto_sp6_S_contig1_154_1) | -
1.1.4.2-RXN: vitamin-K-epoxide reductase (warfarin-insensitive) | L-dithiothreitol + vitamin K 2,3-epoxide -> oxidized dithiothreitol + 3-hydroxy-2-methyl-3-phytyl-2,3-dihydronaphthoquinone | cytosol | - | Ecto_sp6_S_contig40_11693_1 | -
1.14.13.8-RXN: N,N-dimethylaniline,NADPH:oxygen oxidoreductase(N-oxide-forming) | H+ + N,N-dimethylaniline + dioxygen + NADPH -> N,N-dimethylaniline-N-oxide + H2O + NADP+ | cytosol | - | (Ecto_sp6_S_contig4_11389_1) or (Ecto_sp6_S_contig16_4491_1) or (Ecto_sp6_S_contig11_1292_1) or (Ecto_sp6_S_contig7_15881_1) or (Ecto_sp6_S_contig359_10514_1 and Ecto_sp6_S_contig131_2940_1) or (Ecto_sp6_S_contig359_10514_1 and Ecto_sp6_S_contig16_4491_1 and Ecto_sp6_S_contig131_2940_1) | -
1.3.1.20-RXN: trans-1,2-dihydrobenzene-1,2-diol:NADP+ oxidoreductase | (1R,2R)-cyclohexa-3,5-diene-1,2-diol + NADP+ <-> catechol + NADPH + H+ | cytosol | - | Ecto_sp6_S_contig27_8151_1 | -
1.8.1.4-RXN: LDP-Glc | a [lipoyl-carrier protein]-N6-[(R)-dihydrolipoyl]-L-lysine + NAD+ -> a [lipoyl-carrier protein]-N6-[(R)-lipoyl]-L-lysine + NADH + H+ | cytosol | - | (Ecto_sp6_S_contig3_9134_1) or (Ecto_sp6_S_contig336_10076_1 and Ecto_sp6_S_contig50_13423_1) | -
11-BETA-HYDROXYSTEROID-DEHYDROGENASE-RXN: 11-beta-hydroxysteroid dehydrogenase [NAD(P)] | NADP+ + an 11-β-hydroxysteroid <-> an 11-oxosteroid + NADPH + H+ | cytosol | - | Ecto_sp6_S_contig44_12385_1 and Ecto_sp6_S_contig44_12384_1 | -
2-CARBOXY-D-ARABINITOL-1-PHOSPHATASE-RXN: 2-Carboxy-D-arabinitol-1-phosphate 1-phosphohydrolase | H2O + 2-carboxy-D-arabinitol 1-phosphate -> phosphate + 2-carboxy-D-arabinitol | cytosol | - | Ecto_sp6_S_contig61_14999_1 | -
2.1.1.127-RXN | 3 S-adenosyl-L-methionine + a [ribulose-1,5-bisphosphate-carboxylase]-lysine -> a [ribulose-1,5-bisphosphate-carboxylase]-N6,N6,N6-trimethyl-L-lysine + 3 S-adenosyl-L-homocysteine + 3 H+ | cytosol | - | (Ecto_sp6_S_contig36_10596_1 and Ecto_sp6_S_contig163_4689_1) or (Ecto_sp6_S_contig9_18130_1) | -
RXN-16889 | S-adenosyl-L-methionine + a [protein]-L-arginine <-> S-adenosyl-L-homocysteine + a [protein]-Nω-methyl-L-arginine + H+ | cytosol | - | (Ecto_sp6_S_contig4_11491_1) or (Ecto_sp6_S_contig14_3568_1) or (Ecto_sp6_S_contig45_12499_1) or (Ecto_sp6_S_contig11_1361_1) or (Ecto_sp6_S_contig11_1403_1) or (Ecto_sp6_S_contig90_18360_1) or (Ecto_sp6_S_contig13_2643_1) or (Ecto_sp6_S_contig45_12497_1) or (Ecto_sp6_S_contig41_11953_1) or (Ecto_sp6_S_contig45_12497_1 and Ecto_sp6_S_contig45_12498_1) or (Ecto_sp6_S_contig11_1403_1 and Ecto_sp6_S_contig90_18360_1) or (Ecto_sp6_S_contig45_12498_1) | -
2.1.1.145-RXN: trans-aconitate 3-methyltransferase | S-adenosyl-L-methionine + trans-aconitate -> (E)-2-(methoxycarbonylmethyl)butenedioate + S-adenosyl-L-homocysteine | cytosol | - | Ecto_sp6_S_contig3_8996_1 | -
2.1.1.34-RXN: S-adenosyl-L-methionine:tRNA (guanosine18-2'-O)-methyltransferase | S-adenosyl-L-methionine + a guanosine18 in tRNA -> S-adenosyl-L-homocysteine + a 2'-O-methylguanosine18 in tRNA + H+ | cytosol | - | (Ecto_sp6_S_contig13_2733_1) or (Ecto_sp6_S_contig23_7127_1) | -
2.1.1.60-RXN: S-adenosyl-L-methionine:calmodulin-L-lysine 6-N-methyltransferase | S-adenosyl-L-methionine + a [calmodulin] L-lysine -> a [calmodulin] N6-methyl-L-lysine + S-adenosyl-L-homocysteine + 2 H+ | cytosol | - | Ecto_sp6_S_contig66_15499_1 | -
2.1.1.62-RXN: mRNA (2'-O-methyladenosine-N6-)-methyltransferase | S-adenosyl-L-methionine + a 5'-(N7-methyl 5'-triphosphoguanosine)-(2'-O-methyladenosine)-[mRNA] -> a 5'-(N7-methyl 5'-triphosphoguanosine)-(N6,2'-O-dimethyladenosine)-[mRNA] + S-adenosyl-L-homocysteine + H+ | cytosol | - | (Ecto_sp6_S_contig129_2604_1) or (Ecto_sp6_S_contig113_1580_1) | -
2.1.1.77-RXN: D-aspartyl/L-isoaspartyl methyltransferase | S-adenosyl-L-methionine + a [protein]-L-β-isoaspartate -> S-adenosyl-L-homocysteine + a protein L-β-isoaspartate α-methyl ester | cytosol | - | (Ecto_sp6_S_contig40_11709_1) or (Ecto_sp6_S_contig39_11110_1) or (Ecto_sp6_S_contig85_17657_1) | -
2.3.1.97-RXN: Tetradecanoyl-CoA:glycylpeptide N-tetradecanoyltransferase | myristoyl-CoA + an N-terminal glycyl-[protein] -> an N-terminal N-myristoyl-glycyl-[protein] + coenzyme A + H+ | cytosol | - | Ecto_sp6_S_contig37_10812_1 | -
2.4.1.198-RXN | UDP-N-acetyl-α-D-glucosamine + a 1-phosphatidyl-1D-myo-inositol -> a 6-(N-acetyl-α-D-glucosaminyl)-1-phosphatidyl-1D-myo-inositol + UDP + H+ | cytosol | - | (Ecto_sp6_S_contig8_17191_1) or (Ecto_sp6_S_contig159_4369_1) or (Ecto_sp6_S_contig159_4370_1) or (Ecto_sp6_S_contig33_10000_1) or (Ecto_sp6_S_contig47_12777_1) or (Ecto_sp6_S_contig47_12778_1 and Ecto_sp6_S_contig47_12777_1) | -
3.1.1.69-RXN: 6-(N-acetyl-alpha-D-glucosaminyl)-1-phosphatidyl-1D-myo-inositol acetylhydrolase | a 6-(N-acetyl-α-D-glucosaminyl)-1-phosphatidyl-1D-myo-inositol + H2O -> acetate + 6-(α-D-glucosaminyl)-1-phosphatidyl-1D-myo-inositol | cytosol | - | Ecto_sp6_S_contig14_3562_1 | -
RXN-22319 | acetic acid <-> H+ + acetate | cytosol | - | - | -
3.1.4.47-RXN: 6-(alpha-D-glucosaminyl)-1-phosphatidyl-1D-myo-inositol | 6-(α-D-glucosaminyl)-1-phosphatidyl-1D-myo-inositol -> 6-(α-D-glucosaminyl)-1D-myo-inositol 1,2-cyclic phosphate + a 1,2-diacyl-sn-glycerol | cytosol | - | Ecto_sp6_S_contig33_9933_1 | -
2.3.1.158-RXN: PDAT | a 1,2-diacyl-sn-glycerol + a phospholipid -> a triacyl-sn-glycerol + a lysophospholipid | cytosol | - | (Ecto_sp6_S_contig4_11559_1 and Ecto_sp6_S_contig4_11558_1) or (Ecto_sp6_S_contig4_11560_1) or (Ecto_sp6_S_contig28_8409_1) or (Ecto_sp6_S_contig4_11559_1) or (Ecto_sp6_S_contig4_11559_1 and Ecto_sp6_S_contig4_11558_1 and Ecto_sp6_S_contig4_11560_1) or (Ecto_sp6_S_contig4_11558_1) | -
2.7.8.27-RXN: SM synthase | a ceramide + a phosphatidylcholine <-> a sphingomyelin + a 1,2-diacyl-sn-glycerol | cytosol | - | Ecto_sp6_S_contig88_17890_1 | -
SPHINGOMYELIN-PHOSPHODIESTERASE-RXN: neutral sphingomyelinase | a sphingomyelin + H2O -> a ceramide + phosphocholine + H+ | cytosol | - | (Ecto_sp6_S_contig81_17337_1) or (Ecto_sp6_S_contig96_18630_1) | -
2.4.1.207-RXN: endo-xyloglucan transferase | a donor xyloglucan + an acceptor xyloglucan <-> a donor Xyloglucan with cleaved xyloglucanyl segment + an acceptor xyloglucan with xyloglucanyl segment | cytosol | - | (Ecto_sp6_S_contig13_2814_1) or (Ecto_sp6_S_contig1_244_1) or (Ecto_sp6_S_contig386_11009_1 and Ecto_sp6_S_contig23_7058_1) or (Ecto_sp6_S_contig13_2814_1 and Ecto_sp6_S_contig386_11009_1 and Ecto_sp6_S_contig23_7058_1) | -
2.4.1.229-RXN: Skp1-HyPro GlcNAc-transferase | UDP-N-acetyl-α-D-glucosamine + a [protein]-trans-4-hydroxy-L-proline -> a protein-O-(N-acetyl-D-glucosaminyl)-trans-4-hydroxy-L-proline + UDP + H+ | cytosol | - | (Ecto_sp6_S_contig12_2142_1) or (Ecto_sp6_S_contig31_9368_1) | -
2.4.1.244-RXN: N-acetyl-beta-glucosaminyl-glycoprotein 4-beta-N-acetylgalactosaminyltransferase | UDP-N-acetyl-α-D-galactosamine + an N-acetyl-β-D-glucosaminyl-R <-> N-acetyl-β-D-galactosaminyl-(1->4)-N-acetyl-β-D-glucosaminyl-[protein] + H+ + UDP | cytosol | - | (Ecto_sp6_S_contig1_133_1) or (Ecto_sp6_S_contig3_8779_1) | -
2.4.1.45-RXN: 2-hydroxyacylsphingosine 1-beta-galactosyltransferase | UDP-α-D-galactose + a 2-(2-hydroxyacyl)sphingosine -> a 1-(β-D-galactosyl)-2-(2-hydroxyacyl)sphingosine + H+ + UDP | cytosol | - | (Ecto_sp6_S_contig81_17355_1) or (Ecto_sp6_S_contig9_18306_1) | -
2.5.1.46-RXN: [eIF5A-precursor]-lysine:spermidine 4-aminobutyltransferase (propane-1,3-diamine-forming) | spermidine + an [eIF5A-precursor]-lysine -> an [eIF5A-precursor]-deoxyhypusine + propane-1,3-diamine + H+ | cytosol | - | Ecto_sp6_S_contig97_18706_1 | -
2.7.11.10-RXN | ATP + an IκB protein <-> ADP + a phosphorylated IκB protein | cytosol | - | (Ecto_sp6_S_contig6_14786_1) or (Ecto_sp6_S_contig21_6441_1 and Ecto_sp6_S_contig21_6445_1 and Ecto_sp6_S_contig89_17909_1) or (Ecto_sp6_S_contig8_17037_1 and Ecto_sp6_S_contig8_17038_1) or (Ecto_sp6_S_contig76_16723_1) or (Ecto_sp6_S_contig62_15138_1) or (Ecto_sp6_S_contig7_16037_1) or (Ecto_sp6_S_contig55_14154_1) or (Ecto_sp6_S_contig234_7308_1) or (Ecto_sp6_S_contig18_5235_1) or (Ecto_sp6_S_contig34_10199_1) or (Ecto_sp6_S_contig62_15138_1 and Ecto_sp6_S_contig234_7308_1) or (Ecto_sp6_S_contig63_15177_1) or (Ecto_sp6_S_contig8_17037_1 and Ecto_sp6_S_contig62_15138_1 and Ecto_sp6_S_contig8_17038_1 and Ecto_sp6_S_contig234_7308_1) or (Ecto_sp6_S_contig7_16038_1) or (Ecto_sp6_S_contig34_10200_1) | -
2.7.11.15-RXN: ADRBK1 | ATP + a β-adrenergic receptor <-> ADP + a phosphorylated β-adrenergic receptor | cytosol | - | (Ecto_sp6_S_contig172_5013_1) or (Ecto_sp6_S_contig8_16996_1) | -
2.7.11.16-RXN: G protein-coupled receptor kinase | ATP + a G protein-coupled receptor <-> ADP + a phosphorylated G protein-coupled receptor | cytosol | - | (Ecto_sp6_S_contig148_3909_1) or (Ecto_sp6_S_contig138_3370_1) or (Ecto_sp6_S_contig148_3910_1) or (Ecto_sp6_S_contig8_16996_1) | -
2.7.11.19-RXN: ATP:phosphorylase-b phosphotransferase | a phosphorylase b + 2 ATP <-> a phosphorylase a + 2 ADP | cytosol | - | (Ecto_sp6_S_contig16_4458_1) or (Ecto_sp6_S_contig9_18020_1) | -
2.7.11.20-RXN: ATP:[elongation factor 2] phosphotransferase | ATP + elongation factor 2 <-> phosphorylated elongation-factor 2 + ADP | cytosol | - | (Ecto_sp6_S_contig12_1990_1) or (Ecto_sp6_S_contig13_2831_1) or (Ecto_sp6_S_contig117_1815_1) or (Ecto_sp6_S_contig29_8556_1) | -
2.7.11.24-RXN: 2.7.11.13-RXN | ATP + a protein containing an (L-serine/L-threonine)-L-proline motif -> ADP + a protein containing a phosphorylated (L-serine/L-threonine)-L-proline motif + H+ | cytosol | - | (Ecto_sp6_S_contig143_3766_1) or (Ecto_sp6_S_contig24_7457_1) or (Ecto_sp6_S_contig144_3781_1) or (Ecto_sp6_S_contig17_4930_1) or (Ecto_sp6_S_contig76_16723_1) or (Ecto_sp6_S_contig27_8152_1) or (Ecto_sp6_S_contig27_8154_1) or (Ecto_sp6_S_contig3_9020_1) or (Ecto_sp6_S_contig23_7115_1) or (Ecto_sp6_S_contig63_15177_1) or (Ecto_sp6_S_contig17_4888_1) or (Ecto_sp6_S_contig67_15644_1) or (Ecto_sp6_S_contig2_5728_1) or (Ecto_sp6_S_contig143_3765_1) or (Ecto_sp6_S_contig6_14786_1) or (Ecto_sp6_S_contig7_16037_1) or (Ecto_sp6_S_contig16_4464_1) or (Ecto_sp6_S_contig21_6441_1 and Ecto_sp6_S_contig21_6445_1 and Ecto_sp6_S_contig89_17909_1) or (Ecto_sp6_S_contig64_15284_1) or (Ecto_sp6_S_contig67_15644_1 and Ecto_sp6_S_contig67_15646_1) or (Ecto_sp6_S_contig67_15646_1) or (Ecto_sp6_S_contig18_5235_1) or (Ecto_sp6_S_contig7_16038_1) | -
2.7.11.25-RXN | ATP + a [MAP kinase kinase]-(L-serine/L-threonine) -> ADP + a [MAP kinase kinase] (L-serine/L-threonine) phosphate + H+ | cytosol | - | (Ecto_sp6_S_contig23_7232_1) or (Ecto_sp6_S_contig69_15837_1) or (Ecto_sp6_S_contig76_16723_1) or (Ecto_sp6_S_contig49_13039_1) or (Ecto_sp6_S_contig57_14252_1) or (Ecto_sp6_S_contig261_8059_1) or (Ecto_sp6_S_contig44_12290_1) or (Ecto_sp6_S_contig6_14723_1) or (Ecto_sp6_S_contig57_14251_1 and Ecto_sp6_S_contig57_14249_1) or (Ecto_sp6_S_contig10_448_1) or (Ecto_sp6_S_contig33_10004_1) or (Ecto_sp6_S_contig7_16037_1) or (Ecto_sp6_S_contig138_3341_1) or (Ecto_sp6_S_contig6_14786_1) or (Ecto_sp6_S_contig57_14253_1) or (Ecto_sp6_S_contig32_9629_1) or (Ecto_sp6_S_contig190_5623_1) or (Ecto_sp6_S_contig39_11030_1) or (Ecto_sp6_S_contig6_14719_1) or (Ecto_sp6_S_contig32_9653_1) or (Ecto_sp6_S_contig21_6441_1 and Ecto_sp6_S_contig21_6445_1 and Ecto_sp6_S_contig89_17909_1) or (Ecto_sp6_S_contig5_13282_1) or (Ecto_sp6_S_contig18_5235_1) or (Ecto_sp6_S_contig44_12296_1) or (Ecto_sp6_S_contig190_5623_1 and Ecto_sp6_S_contig69_15837_1) or (Ecto_sp6_S_contig57_14251_1 and Ecto_sp6_S_contig57_14252_1 and Ecto_sp6_S_contig57_14249_1 and Ecto_sp6_S_contig57_14253_1) or (Ecto_sp6_S_contig63_15177_1) or (Ecto_sp6_S_contig50_13426_1) or (Ecto_sp6_S_contig6_14723_1 and Ecto_sp6_S_contig39_11030_1 and Ecto_sp6_S_contig6_14724_1) or (Ecto_sp6_S_contig7_16038_1) or (Ecto_sp6_S_contig44_12295_1) | -
2.7.11.30-RXN: transmembrane receptor protein serine/threonine kinase | ATP + a [receptor protein] Ser/Thr -> ADP + a [receptor protein] (L-serine/L-threonine) phosphate + H+ | cytosol | - | (Ecto_sp6_S_contig6_14786_1) or (Ecto_sp6_S_contig21_6441_1 and Ecto_sp6_S_contig21_6445_1 and Ecto_sp6_S_contig89_17909_1) or (Ecto_sp6_S_contig9_18288_1) or (Ecto_sp6_S_contig76_16723_1) or (Ecto_sp6_S_contig12_2003_1) or (Ecto_sp6_S_contig7_16037_1) or (Ecto_sp6_S_contig18_5235_1) or (Ecto_sp6_S_contig134_3208_1) or (Ecto_sp6_S_contig63_15177_1) or (Ecto_sp6_S_contig7_16038_1) | -
2.7.11.4-RXN: ATP:[3-methyl-2-oxobutanoate dehydrogenase (acetyl-transferring)] phosphotransferase | ATP + a branched-chain 2-keto acid dehydrogenase <-> ADP + a phosphorylated branched-chain 2-keto acid dehydrogenase | cytosol | - | Ecto_sp6_S_contig101_781_1 | -
2.7.11.7-RXN: myosin heavy chain kinase | a myosin heavy chain + ATP <-> a myosin-heavy chain-phosphate + ADP | cytosol | - | (Ecto_sp6_S_contig11_1423_1) or (Ecto_sp6_S_contig34_10107_1) | -
2.7.11.8-RXN | Fas-activated serine/threonine protein + ATP <-> Fas-activated serine/threonine phosphoprotein + ADP | cytosol | - | (Ecto_sp6_S_contig6_14786_1) or (Ecto_sp6_S_contig21_6441_1 and Ecto_sp6_S_contig21_6445_1 and Ecto_sp6_S_contig89_17909_1) or (Ecto_sp6_S_contig76_16723_1) or (Ecto_sp6_S_contig7_16037_1) or (Ecto_sp6_S_contig18_5235_1) or (Ecto_sp6_S_contig63_15177_1) or (Ecto_sp6_S_contig7_16038_1) | -
2.7.11.9-RXN | Goodpasture antigen-binding protein + ATP <-> Goodpasture antigen-binding phosphoprotein + ADP | cytosol | - | (Ecto_sp6_S_contig7_16037_1) or (Ecto_sp6_S_contig6_14786_1) or (Ecto_sp6_S_contig21_6441_1 and Ecto_sp6_S_contig21_6445_1 and Ecto_sp6_S_contig89_17909_1) or (Ecto_sp6_S_contig76_16723_1) or (Ecto_sp6_S_contig18_5235_1) or (Ecto_sp6_S_contig63_15177_1) or (Ecto_sp6_S_contig7_16038_1) | -
2.7.12.2-RXN: 2.7.11.13-RXN | ATP + a [mitogen-activated protein kinase]-L-threonine <-> a [mitogen-activated protein kinase] L-threonine phosphate + ADP + H+ | cytosol | - | (Ecto_sp6_S_contig17_4958_1) or (Ecto_sp6_S_contig4_11309_1) or (Ecto_sp6_S_contig13_2784_1) or (Ecto_sp6_S_contig12_2044_1) or (Ecto_sp6_S_contig17_4930_1) or (Ecto_sp6_S_contig2_5758_1) or (Ecto_sp6_S_contig20_6146_1) | -
2.7.4.10-RXN: GTP:AMP phosphotransferase | a nucleoside triphosphate + AMP <-> a nucleoside diphosphate + ADP | cytosol | - | (Ecto_sp6_S_contig100_699_1) or (Ecto_sp6_S_contig28_8349_1) | -
2.7.7.8-RXN | a single-stranded RNA + phosphate <-> a single-stranded RNA + a nucleoside diphosphate | cytosol | - | (Ecto_sp6_S_contig25_7718_1) or (Ecto_sp6_S_contig19_5455_1) or (Ecto_sp6_S_contig101_785_1) | -
NUCLEOSIDE-DIPHOSPHATASE-RXN: nucleoside-diphosphatase | a nucleoside diphosphate + H2O -> a nucleoside 5'-monophosphate + phosphate + H+ | cytosol | - | (Ecto_sp6_S_contig24_7489_1) or (Ecto_sp6_S_contig16_4540_1) or (Ecto_sp6_S_contig106_1029_1) or (Ecto_sp6_S_contig126_2475_1) or (Ecto_sp6_S_contig89_17908_1 and Ecto_sp6_S_contig21_6442_1) | -
RXN-6222: NDP-glucose:D-fructose 2-alpha-D-glucosyltransferase | a nucleoside diphosphate-glucose + D-fructofuranose <-> a nucleoside diphosphate + sucrose + H+ | cytosol | - | (Ecto_sp6_S_contig5_13334_1) or (Ecto_sp6_S_contig5_13250_1) | -
2.4.1.125-RXN | sucrose + a (1→6)-α-D-glucan <-> D-fructofuranose + a (1→6)-α-D-glucan | cytosol | - | Ecto_sp6_S_contig5_13245_1 | -
2.7.7.11-RXN: UTP:xylose-1-phosphate uridylyltransferase | H+ + α-D-xylose 1-phosphate + UTP <-> UDP-α-D-xylose + diphosphate | cytosol | - | Ecto_sp6_S_contig6_14558_1 | -
2.7.7.64-RXN: UTP:N-acetyl-alpha-D-glucosamine-1-phosphate uridylyltransferase | UTP + a sugar 1-phosphate + H+ <-> diphosphate + a UDP-sugar | cytosol | - | (Ecto_sp6_S_contig98_18805_1) or (Ecto_sp6_S_contig6_14558_1) or (Ecto_sp6_S_contig173_5026_1) or (Ecto_sp6_S_contig100_726_1) or (Ecto_sp6_S_contig280_8506_1) | -
UDPSUGARHYDRO-RXN: UDP-sugar diphosphatase | a UDP-sugar + H2O -> UMP + an α-D-aldose 1-phosphate + 2 H+ | cytosol | - | Ecto_sp6_S_contig13_2856_1 | -
2.7.8.17-RXN: UDP-N-acetylglucosamine-lysosomal-enzyme N-acetylglucosaminephosphotransferase | UDP-N-acetyl-α-D-glucosamine + an α-D-Man-(1→2)-α-D-Man-(1→2)-α-D-Man-(1→3)-[α-D-Man-(1→2)-α-D-Man-(1→3)-[α-D-Man-(1→6)]-α-D-Man-(1→6)]-β-D-Man-(1→4)-β-D-GlcNAc-(1→4)-α-D-GlcNAc-L-asparaginyl-[lysosomal protein] -> an α-D-GlcNAc-(phospho)-6-α-D-Man-(1→2)-α-D-Man-(1→2)-α-D-Man-(1→3)-[α-D-Man-(1→2)-α-D-Man-(1→3)-[α-D-Man-(1→6)]-α-D-Man-(1→6)]-β-D-Man-(1→4)-β-D-GlcNAc-(1→4)-α-D-GlcNAc-L-asparaginyl-[lysosomal protein] + UMP + H+ | cytosol | - | Ecto_sp6_S_contig37_10735_1 | -
3.1.4.45-RXN: 2-acetamido-2-deoxy-alpha-D-glucose 1-phosphodiester acetamidodeoxyglucohydrolase | an α-D-GlcNAc-(phospho)-6-α-D-Man-(1→2)-α-D-Man-(1→2)-α-D-Man-(1→3)-[α-D-Man-(1→2)-α-D-Man-(1→3)-[α-D-Man-(1→6)]-α-D-Man-(1→6)]-β-D-Man-(1→4)-β-D-GlcNAc-(1→4)-α-D-GlcNAc-L-asparaginyl-[lysosomal protein] + H2O -> a 3-phospho-α-D-Man-(1→2)-α-D-Man-(1→2)-α-D-Man-(1→3)-[α-D-Man-(1→2)-α-D-Man-(1→3)-[α-D-Man-(1→6)]-α-D-Man-(1→6)]-β-D-Man-(1→4)-β-D-GlcNAc-(1→4)-α-D-GlcNAc-L-asparaginyl-[lysosomal protein] + N-acetyl-β-D-glucosamine + H+ | cytosol | - | Ecto_sp6_S_contig23_7223_1 | -
2.7.9.4-RXN: ATP:alpha-glucan, water phosphotransferase | an α-D-glucan + H2O + ATP -> [6-O-phospho-α-glucan] + AMP + phosphate + 2 H+ | cytosol | - | (Ecto_sp6_S_contig23_7215_1) or (Ecto_sp6_S_contig26_7945_1) or (Ecto_sp6_S_contig70_16208_1) | -
3.1.1.47-RXN: 1-alkyl-2-acetyl-sn-glycero-3-phosphocholine acetohydrolase | H2O + a 2-acetyl-1-alkyl-sn-glycero-3-phosphocholine -> acetate + a 1-alkyl-2-lyso-sn-glycero-3-phosphocholine + H+ | cytosol | - | (Ecto_sp6_S_contig100_694_1) or (Ecto_sp6_S_contig15_3949_1 and Ecto_sp6_S_contig290_8706_1 and Ecto_sp6_S_contig15_3952_1) or (Ecto_sp6_S_contig290_8706_1 and Ecto_sp6_S_contig15_3952_1) or (Ecto_sp6_S_contig15_3949_1) | -
3.1.1.56-RXN: 4-Methylumbelliferyl-acetate acylhydrolase | 4-methylumbelliferyl acetate + H2O -> H+ + acetate + 4-methylumbelliferone | cytosol | - | (Ecto_sp6_S_contig22_6971_1) or (Ecto_sp6_S_contig28_8378_1) | -
3.1.13.4-RXN: 2',3'-exoribonuclease | a mRNA with poly(A) tail + H2O -> an mRNA + AMP | cytosol | - | (Ecto_sp6_S_contig128_2573_1) or (Ecto_sp6_S_contig93_18491_1) or (Ecto_sp6_S_contig117_1805_1 and Ecto_sp6_S_contig117_1807_1) or (Ecto_sp6_S_contig11_1200_1) or (Ecto_sp6_S_contig8_17104_1) or (Ecto_sp6_S_contig13_2706_1) or (Ecto_sp6_S_contig2_6046_1) or (Ecto_sp6_S_contig23_7129_1) or (Ecto_sp6_S_contig8_17072_1) or (Ecto_sp6_S_contig117_1806_1) or (Ecto_sp6_S_contig4_11304_1) or (Ecto_sp6_S_contig117_1807_1) or (Ecto_sp6_S_contig4_11436_1) or (Ecto_sp6_S_contig94_18548_1) or (Ecto_sp6_S_contig90_18339_1) or (Ecto_sp6_S_contig117_1805_1) | -
3.1.2.22-RXN: palmitoyl-(protein) hydrolase | H2O + a palmitoylated protein -> palmitate + a protein | cytosol | - | (Ecto_sp6_S_contig11_1409_1) or (Ecto_sp6_S_contig18_5250_1) or (Ecto_sp6_S_contig18_5182_1) | -
3.4.21.102-RXN: 3.4.21.92-RXN | a protein + H2O -> 2 a peptide + 2 H+ | cytosol | - | (Ecto_sp6_S_contig3_8759_1) or (Ecto_sp6_S_contig97_18704_1 and Ecto_sp6_S_contig97_18703_1) or (Ecto_sp6_S_contig7_16015_1) or (Ecto_sp6_S_contig133_3192_1) or (Ecto_sp6_S_contig49_13101_1) or (Ecto_sp6_S_contig97_18703_1) or (Ecto_sp6_S_contig97_18704_1) or (Ecto_sp6_S_contig7_16014_1) | -
RXN-14998 | a complement C5 precursor + H2O <-> a complement 5 α chain + a peptide | cytosol | - | (Ecto_sp6_S_contig156_4286_1) or (Ecto_sp6_S_contig1_172_1 and Ecto_sp6_S_contig1_177_1 and Ecto_sp6_S_contig1_178_1 and Ecto_sp6_S_contig1_176_1) or (Ecto_sp6_S_contig35_10432_1) | -
3.4.21.107-RXN: 3.4.21.92-RXN | H2O + a protein -> 2 a peptide + 2 H+ | cytosol | - | (Ecto_sp6_S_contig33_9852_1) or (Ecto_sp6_S_contig11_1393_1) | -
3.4.21.108-RXN: 3.4.21.92-RXN | H2O + a protein -> 2 a peptide | cytosol | - | Ecto_sp6_S_contig121_2268_1 | -
3.4.21.112-RXN: 3.4.21.92-RXN | H2O + a protein -> 2 a peptide + 2 H+ | cytosol | - | (Ecto_sp6_S_contig73_16458_1) or (Ecto_sp6_S_contig21_6642_1) | -
3.4.21.26-RXN: 3.4.21.92-RXN | a protein + H2O -> 2 a peptide + 2 H+ | cytosol | - | Ecto_sp6_S_contig44_12292_1 | -
3.4.21.50-RXN: 3.4.21.92-RXN | a protein + H2O -> 2 a peptide + 2 H+ | cytosol | - | Ecto_sp6_S_contig20_6128_1 | -
3.4.21.53-RXN: 3.4.21.92-RXN | a protein + H2O -> 2 a peptide + 2 H+ | cytosol | - | (Ecto_sp6_S_contig4_11351_1) or (Ecto_sp6_S_contig16_4547_1) or (Ecto_sp6_S_contig49_13031_1) or (Ecto_sp6_S_contig108_1154_1) | -
3.4.21.61-RXN: 3.4.21.92-RXN | H2O + a protein -> 2 a peptide + 2 H+ | cytosol | - | (Ecto_sp6_S_contig156_4286_1) or (Ecto_sp6_S_contig1_172_1 and Ecto_sp6_S_contig1_177_1 and Ecto_sp6_S_contig1_178_1 and Ecto_sp6_S_contig1_176_1) or (Ecto_sp6_S_contig35_10432_1) | -
3.4.21.92-RXN | a protein + ATP + 2 H2O -> 2 a peptide + ADP + phosphate + 3 H+ | cytosol | - | (Ecto_sp6_S_contig74_16508_1) or (Ecto_sp6_S_contig51_13603_1) or (Ecto_sp6_S_contig4_11273_1) or (Ecto_sp6_S_contig336_10077_1 and Ecto_sp6_S_contig50_13422_1) or (Ecto_sp6_S_contig143_3774_1 and Ecto_sp6_S_contig138_3322_1) or (Ecto_sp6_S_contig58_14371_1) or (Ecto_sp6_S_contig91_18367_1 and Ecto_sp6_S_contig60_14890_1) or (Ecto_sp6_S_contig60_14890_1) | -
3.4.22.1-RXN: 3.4.21.92-RXN | a protein + H2O -> 2 a peptide + 2 H+ | cytosol | - | (Ecto_sp6_S_contig67_15647_1) or (Ecto_sp6_S_contig74_16539_1) or (Ecto_sp6_S_contig1_388_1) or (Ecto_sp6_S_contig399_11209_1 and Ecto_sp6_S_contig161_4652_1) or (Ecto_sp6_S_contig399_11209_1 and Ecto_sp6_S_contig133_3110_1 and Ecto_sp6_S_contig161_4652_1) | -
3.4.22.15-RXN: 3.4.21.92-RXN | a protein + H2O -> 2 a peptide + 2 H+ | cytosol | - | (Ecto_sp6_S_contig63_15151_1) or (Ecto_sp6_S_contig14_3528_1) or (Ecto_sp6_S_contig56_14208_1) or (Ecto_sp6_S_contig9_18216_1) | -
3.4.22.16-RXN: 3.4.21.92-RXN | H2O + a protein -> 2 a peptide + 2 H+ | cytosol | - | (Ecto_sp6_S_contig4_11535_1) or (Ecto_sp6_S_contig5_13295_1) | -
3.4.22.34-RXN: 3.4.21.92-RXN | H2O + a protein -> 2 a peptide + 2 H+ | cytosol | - | (Ecto_sp6_S_contig92_18416_1) or (Ecto_sp6_S_contig13_2654_1) or (Ecto_sp6_S_contig2_5720_1) | -
3.4.22.41-RXN: 3.4.21.92-RXN | a protein + H2O -> 2 a peptide + 2 H+ | cytosol | - | Ecto_sp6_S_contig21_6610_1 | -
3.4.23.1-RXN: 3.4.21.92-RXN | H2O + a protein -> 2 a peptide + 2 H+ | cytosol | - | (Ecto_sp6_S_contig31_9511_1) or (Ecto_sp6_S_contig16_4408_1) or (Ecto_sp6_S_contig45_12500_1) or (Ecto_sp6_S_contig45_12500_1 and Ecto_sp6_S_contig31_9511_1) | -
3.4.23.25-RXN: 3.4.21.92-RXN | H2O + a protein -> 2 a peptide + 2 H+ | cytosol | - | Ecto_sp6_S_contig47_12833_1 | -
3.4.23.27-RXN: 3.4.21.92-RXN | a protein + H2O -> 2 H+ + 2 a peptide | cytosol | - | Ecto_sp6_S_contig51_13636_1 and Ecto_sp6_S_contig51_13637_1 | -
3.4.23.34-RXN: 3.4.21.92-RXN | a protein + H2O -> 2 a peptide + 2 H+ | cytosol | - | (Ecto_sp6_S_contig99_18858_1) or (Ecto_sp6_S_contig28_8458_1) or (Ecto_sp6_S_contig47_12833_1) | -
3.4.23.40-RXN: 3.4.21.92-RXN | a protein + H2O -> 2 a peptide + 2 H+ | cytosol | - | (Ecto_sp6_S_contig45_12500_1) or (Ecto_sp6_S_contig31_9511_1) or (Ecto_sp6_S_contig45_12500_1 and Ecto_sp6_S_contig31_9511_1) | -
3.4.23.5-RXN: 3.4.21.92-RXN | H2O + a protein -> 2 a peptide + 2 H+ | cytosol | - | (Ecto_sp6_S_contig45_12500_1) or (Ecto_sp6_S_contig28_8458_1) or (Ecto_sp6_S_contig31_9511_1) or (Ecto_sp6_S_contig47_12833_1) or (Ecto_sp6_S_contig45_12500_1 and Ecto_sp6_S_contig31_9511_1) | -
3.4.24.15-RXN: 3.4.21.92-RXN | H2O + a protein -> 2 a peptide + 2 H+ | cytosol | - | Ecto_sp6_S_contig321_9809_1 | -
3.4.24.37-RXN: 3.4.21.92-RXN | H2O + a protein -> 2 a peptide + 2 H+ | cytosol | - | Ecto_sp6_S_contig321_9809_1 | -
3.4.24.61-RXN: 3.4.21.92-RXN | H2O + a protein -> 2 a peptide + 2 H+ | cytosol | - | Ecto_sp6_S_contig52_13745_1 | -
3.6.4.7-RXN | a protein [cytosol] + ATP [cytosol] + H2O [cytosol] -> a protein [extracellular] + ADP [cytosol] + phosphate [cytosol] + H+ [cytosol] | several | - | Ecto_sp6_S_contig76_16733_1 | -
3.6.4.8-RXN: proteasome-activating | ATP + H2O + a protein -> ADP + phosphate + H+ + an unfolded protein | cytosol | - | (Ecto_sp6_S_contig8_17231_1) or (Ecto_sp6_S_contig93_18451_1) or (Ecto_sp6_S_contig42_12038_1) or (Ecto_sp6_S_contig104_938_1) or (Ecto_sp6_S_contig76_16696_1) | -
ARGINYLTRANSFERASE-RXN: L-arginyl-tRNA:protein arginyltransferase | an L-arginyl-[tRNAArg] + a protein -> a tRNAArg + an N-terminal arginyl-[protein] | cytosol | - | Ecto_sp6_S_contig27_8132_1 | -
RXN-11136: ATP-dependent HslV-HslU proteinase | a protein + ATP + H2O -> 2 a peptide + ADP + phosphate | cytosol | - | Ecto_sp6_S_contig2_5786_1 | -
RXN-20761 | a protein [cytosol] + H2O [cytosol] + ATP [cytosol] -> a protein [extracellular] + phosphate [cytosol] + ADP [cytosol] + H+ [cytosol] | several | - | (Ecto_sp6_S_contig53_13836_1) or (Ecto_sp6_S_contig98_18755_1) | -
RXN-13267: acyl-[acyl-carrier-protein] synthetase  (n-C16:0) | palmitate + a soluble [acyl-carrier protein] + ATP -> a palmitoyl-[acp] + AMP + diphosphate | cytosol | - | Ecto_sp6_S_contig35_10490_1 | -
3.1.22.4-RXN: crossover junction endodeoxyribonuclease | DNA combined with exogenous DNA to form a recombinational junction + H2O -> resolution of recombinational junction formation of two intact strands | cytosol | - | (Ecto_sp6_S_contig28_8468_1) or (Ecto_sp6_S_contig10_651_1) or (Ecto_sp6_S_contig76_16734_1) or (Ecto_sp6_S_contig25_7774_1) | -
3.1.26.11-RXN: 3 tRNase | a tRNA precursor + H2O -> mature tRNA + a single-stranded oligoribonucleotide | cytosol | - | (Ecto_sp6_S_contig75_16636_1) or (Ecto_sp6_S_contig136_3258_1) or (Ecto_sp6_S_contig16_4540_1) or (Ecto_sp6_S_contig74_16551_1 and Ecto_sp6_S_contig74_16550_1) or (Ecto_sp6_S_contig1_232_1) or (Ecto_sp6_S_contig61_14977_1) or (Ecto_sp6_S_contig74_16550_1) | -
3.1.26.12-RXN: RNase E | RNase E degradation substrate mRNA + H2O -> an mRNA fragment | cytosol | - | Ecto_sp6_S_contig12_2013_1 | -
3.1.26.3-RXN: ribonuclease III | RNase III mRNA processing substrate + 2 H2O -> 2 an mRNA fragment + RNase III processing product mRNA | cytosol | - | (Ecto_sp6_S_contig13_2817_1) or (Ecto_sp6_S_contig14_3531_1) or (Ecto_sp6_S_contig14_3532_1) or (Ecto_sp6_S_contig14_3530_1) | -
3.1.26.4-RXN: RNA-DNA hybrid ribonuclease | a RNA-DNA hybrid + H2O -> DNA + a nucleoside 5'-monophosphate | cytosol | - | (Ecto_sp6_S_contig133_3095_1 and Ecto_sp6_S_contig34_10214_1) or (Ecto_sp6_S_contig12_2050_1) or (Ecto_sp6_S_contig1_350_1) or (Ecto_sp6_S_contig78_16894_1) or (Ecto_sp6_S_contig22_6906_1) or (Ecto_sp6_S_contig64_15294_1) or (Ecto_sp6_S_contig34_10214_1) or (Ecto_sp6_S_contig133_3095_1) or (Ecto_sp6_S_contig42_12062_1) or (Ecto_sp6_S_contig41_11932_1) | -
3.1.3.16-RXN: 3-hydroxy 3-methylglutaryl coenzymeA reductase phosphatase | a [protein] (L-serine/L-threonine) phosphate + H2O -> a [protein]-(L-serine/L-threonine) + phosphate | cytosol | - | (Ecto_sp6_S_contig93_18446_1) or (Ecto_sp6_S_contig16_4575_1) or (Ecto_sp6_S_contig7_16035_1) or (Ecto_sp6_S_contig10_436_1) or (Ecto_sp6_S_contig2_5940_1) or (Ecto_sp6_S_contig32_9647_1) or (Ecto_sp6_S_contig14_3563_1) or (Ecto_sp6_S_contig88_17853_1) or (Ecto_sp6_S_contig37_10716_1) or (Ecto_sp6_S_contig2_5690_1) or (Ecto_sp6_S_contig36_10581_1) or (Ecto_sp6_S_contig74_16542_1) or (Ecto_sp6_S_contig19_5601_1) or (Ecto_sp6_S_contig37_10756_1) or (Ecto_sp6_S_contig23_7081_1) or (Ecto_sp6_S_contig17_4819_1) or (Ecto_sp6_S_contig37_10668_1) or (Ecto_sp6_S_contig51_13573_1) or (Ecto_sp6_S_contig30_9299_1) or (Ecto_sp6_S_contig9_18273_1) or (Ecto_sp6_S_contig46_12705_1) or (Ecto_sp6_S_contig6_14607_1) or (Ecto_sp6_S_contig3_8916_1) or (Ecto_sp6_S_contig17_4958_1) or (Ecto_sp6_S_contig29_8584_1) or (Ecto_sp6_S_contig44_12334_1) or (Ecto_sp6_S_contig14_3635_1) or (Ecto_sp6_S_contig3_8811_1) or (Ecto_sp6_S_contig18_5194_1) or (Ecto_sp6_S_contig69_15795_1) or (Ecto_sp6_S_contig32_9648_1) or (Ecto_sp6_S_contig4_11262_1) or (Ecto_sp6_S_contig39_11072_1) or (Ecto_sp6_S_contig4_11288_1) or (Ecto_sp6_S_contig47_12745_1) or (Ecto_sp6_S_contig234_7312_1) or (Ecto_sp6_S_contig83_17551_1) or (Ecto_sp6_S_contig19_5544_1) or (Ecto_sp6_S_contig14_3636_1) or (Ecto_sp6_S_contig37_10817_1) or (Ecto_sp6_S_contig14_3598_1) or (Ecto_sp6_S_contig14_3521_1) or (Ecto_sp6_S_contig45_12515_1) or (Ecto_sp6_S_contig127_2521_1) or (Ecto_sp6_S_contig17_4885_1) or (Ecto_sp6_S_contig81_17385_1) or (Ecto_sp6_S_contig98_18803_1) or (Ecto_sp6_S_contig170_4993_1) or (Ecto_sp6_S_contig8_17010_1) or (Ecto_sp6_S_contig43_12241_1) or (Ecto_sp6_S_contig1_367_1) or (Ecto_sp6_S_contig14_3419_1) or (Ecto_sp6_S_contig44_12409_1) or (Ecto_sp6_S_contig3_9105_1) or (Ecto_sp6_S_contig138_3336_1) or (Ecto_sp6_S_contig9_18220_1) or (Ecto_sp6_S_contig39_11082_1) or (Ecto_sp6_S_contig339_10084_1) or (Ecto_sp6_S_contig2_5783_1) or (Ecto_sp6_S_contig29_8643_1) or (Ecto_sp6_S_contig42_12065_1) or (Ecto_sp6_S_contig308_9351_1) or (Ecto_sp6_S_contig17_4895_1) or (Ecto_sp6_S_contig82_17468_1) or (Ecto_sp6_S_contig29_8680_1) or (Ecto_sp6_S_contig56_14173_1) or (Ecto_sp6_S_contig1_213_1) or (Ecto_sp6_S_contig146_3853_1) or (Ecto_sp6_S_contig6_14604_1) or (Ecto_sp6_S_contig20_6164_1) or (Ecto_sp6_S_contig2_6062_1) or (Ecto_sp6_S_contig90_18358_1) or (Ecto_sp6_S_contig19_5530_1) or (Ecto_sp6_S_contig1_311_1) or (Ecto_sp6_S_contig96_18675_1) or (Ecto_sp6_S_contig1_23_1) or (Ecto_sp6_S_contig24_7400_1) or (Ecto_sp6_S_contig17_4887_1) or (Ecto_sp6_S_contig10_634_1) or (Ecto_sp6_S_contig213_6693_1) or (Ecto_sp6_S_contig15_3993_1) or (Ecto_sp6_S_contig76_16715_1) or (Ecto_sp6_S_contig6_14722_1) or (Ecto_sp6_S_contig29_8634_1) or (Ecto_sp6_S_contig118_1879_1) or (Ecto_sp6_S_contig118_1856_1) or (Ecto_sp6_S_contig143_3753_1) or (Ecto_sp6_S_contig25_7647_1) or (Ecto_sp6_S_contig12_2163_1) or (Ecto_sp6_S_contig82_17469_1) or (Ecto_sp6_S_contig37_10791_1) or (Ecto_sp6_S_contig4_11531_1) or (Ecto_sp6_S_contig57_14310_1) or (Ecto_sp6_S_contig122_2325_1) or (Ecto_sp6_S_contig19_5543_1) or (Ecto_sp6_S_contig47_12746_1) or (Ecto_sp6_S_contig51_13658_1) or (Ecto_sp6_S_contig118_1858_1) or (Ecto_sp6_S_contig9_18041_1) or (Ecto_sp6_S_contig10_429_1) or (Ecto_sp6_S_contig76_16669_1) or (Ecto_sp6_S_contig1_312_1) or (Ecto_sp6_S_contig44_12342_1) or (Ecto_sp6_S_contig108_1142_1) or (Ecto_sp6_S_contig245_7545_1) or (Ecto_sp6_S_contig3_8915_1) or (Ecto_sp6_S_contig67_15617_1) or (Ecto_sp6_S_contig8_17141_1) or (Ecto_sp6_S_contig40_11726_1) or (Ecto_sp6_S_contig10_558_1) or (Ecto_sp6_S_contig14_3564_1) or (Ecto_sp6_S_contig136_3249_1) or (Ecto_sp6_S_contig23_7215_1) or (Ecto_sp6_S_contig113_1608_1) or (Ecto_sp6_S_contig85_17626_1) | -
3.1.3.43-RXN: [pyruvate dehydrogenase (acetyl-transferring)]-phosphatase | a [pyruvate dehydrogenase E1 α subunit]-L-serine phosphate + H2O -> a [pyruvate dehydrogenase E1 α subunit]-L-serine + phosphate | cytosol | - | (Ecto_sp6_S_contig52_13686_1) or (Ecto_sp6_S_contig96_18671_1) | -
3.1.3.77-RXN: 5-(Methylthio)-2,3-dioxopentyl-phosphate phosphohydrolase | 5-(methylsulfanyl)-2,3-dioxopentyl 1-phosphate + H2O -> H+ + 1,2-dihydroxy-5-(methylsulfanyl)pent-1-en-3-one + phosphate | cytosol | - | (Ecto_sp6_S_contig80_17315_1) or (Ecto_sp6_S_contig80_17314_1) | -
3.1.31.1-RXN: Staphylococcus aureus nuclease | a generic polynucleotide substrate + H2O -> a 3' phosphooligonucleotide RNA + a nucleoside 3'-monophosphate | cytosol | - | Ecto_sp6_S_contig50_13456_1 | -
3.1.4.10-RXN: 1-phosphatidyl-1D-myo-inositol 1,2-diacyl-sn-glycerol-lyase (1D-myo-inositol-1,2-cyclic-phosphate-forming) | a 1-phosphatidyl-1D-myo-inositol -> a 1,2-diacyl-sn-glycerol + D-myo-inositol 1,2-cyclic phosphate | cytosol | - | (Ecto_sp6_S_contig33_9933_1) or (Ecto_sp6_S_contig13_2730_1) | -
3.1.4.17-RXN: Adenosine 3',5'-phosphate 5'-nucleotidohydrolase | a nucleoside cyclic 3',5'-monophosphate + H2O -> a nucleoside 5'-monophosphate + H+ | cytosol | - | (Ecto_sp6_S_contig12_1935_1) or (Ecto_sp6_S_contig2_5924_1) or (Ecto_sp6_S_contig64_15314_1) or (Ecto_sp6_S_contig2_6058_1) or (Ecto_sp6_S_contig2_5774_1) or (Ecto_sp6_S_contig19_5495_1) or (Ecto_sp6_S_contig17_4932_1) or (Ecto_sp6_S_contig19_5494_1) or (Ecto_sp6_S_contig344_10262_1 and Ecto_sp6_S_contig84_17591_1) | -
3.2.1.101-RXN: 1,6-alpha-D-mannan mannanohydrolase | an unbranched α-(1,6)-D-mannan + H2O -> 2 a 1,6-α-D-mannosyloligosaccharide | cytosol | - | Ecto_sp6_S_contig11_1382_1 | -
3.2.1.23-RXN | a β-D-galactoside + H2O -> a non galactosylated galactose acceptor + Galactose | cytosol | - | (Ecto_sp6_S_contig16_4425_1) or (Ecto_sp6_S_contig5_13284_1) or (Ecto_sp6_S_contig22_6958_1) or (Ecto_sp6_S_contig20_6128_1) or (Ecto_sp6_S_contig14_3431_1) or (Ecto_sp6_S_contig22_6957_1) | -
GALACTOSE-OXIDASE-RXN: D-Galactose:oxygen 6-oxidoreductase | Galactose + dioxygen -> D-galacto-hexodialdose + hydrogen peroxide | cytosol | - | (Ecto_sp6_S_contig23_7059_1) or (Ecto_sp6_S_contig77_16805_1 and Ecto_sp6_S_contig13_2695_1 and Ecto_sp6_S_contig77_16807_1) or (Ecto_sp6_S_contig51_13532_1 and Ecto_sp6_S_contig51_13531_1 and Ecto_sp6_S_contig37_10649_1) or (Ecto_sp6_S_contig77_16804_1) or (Ecto_sp6_S_contig22_6849_1) or (Ecto_sp6_S_contig84_17609_1) or (Ecto_sp6_S_contig61_14990_1 and Ecto_sp6_S_contig116_1746_1 and Ecto_sp6_S_contig61_14992_1 and Ecto_sp6_S_contig61_14988_1 and Ecto_sp6_S_contig206_6420_1 and Ecto_sp6_S_contig206_6418_1 and Ecto_sp6_S_contig61_14991_1) or (Ecto_sp6_S_contig77_16803_1) or (Ecto_sp6_S_contig115_1731_1 and Ecto_sp6_S_contig185_5349_1 and Ecto_sp6_S_contig55_14079_1) or (Ecto_sp6_S_contig77_16807_1) or (Ecto_sp6_S_contig13_2695_1) or (Ecto_sp6_S_contig55_14078_1) or (Ecto_sp6_S_contig77_16807_1 and Ecto_sp6_S_contig77_16805_1 and Ecto_sp6_S_contig77_16803_1 and Ecto_sp6_S_contig13_2695_1 and Ecto_sp6_S_contig23_7059_1) or (Ecto_sp6_S_contig66_15558_1 and Ecto_sp6_S_contig28_8424_1 and Ecto_sp6_S_contig28_8425_1 and Ecto_sp6_S_contig289_8537_1 and Ecto_sp6_S_contig73_16470_1 and Ecto_sp6_S_contig28_8421_1 and Ecto_sp6_S_contig28_8426_1 and Ecto_sp6_S_contig167_4735_1 and Ecto_sp6_S_contig79_16909_1 and Ecto_sp6_S_contig271_8294_1) or (Ecto_sp6_S_contig55_14074_1 and Ecto_sp6_S_contig28_8342_1 and Ecto_sp6_S_contig55_14077_1) | -
RXN-14409 | aldehydo-D-galactose <-> Galactose | cytosol | - | - | -
3.2.1.25-RXN: beta-D-mannosidase | a β-D-mannoside + H2O -> a non glycosylated sugar acceptor + β-D-mannopyranose | cytosol | - | (Ecto_sp6_S_contig27_8200_1) or (Ecto_sp6_S_contig30_9277_1) or (Ecto_sp6_S_contig48_12859_1 and Ecto_sp6_S_contig48_12860_1) or (Ecto_sp6_S_contig10_621_1) | -
3.2.1.35-RXN | hyaluronan + H2O -> hyaluronate | cytosol | - | Ecto_sp6_S_contig8_17091_1 | -
3.2.1.47-RXN: alpha-galactosidase | a globotriosylceramide + H2O -> a lactosylceramide + Galactose | cytosol | - | (Ecto_sp6_S_contig54_14009_1) or (Ecto_sp6_S_contig1_78_1) | -
3.2.1.6-RXN: 1,3-(1,3,1,4)-beta-D-glucan 3(4)-glucanohydrolase | a β-D-glucan with a C3-substituted glucose + H2O -> 2 a β-D glucan | cytosol | - | (Ecto_sp6_S_contig73_16438_1) or (Ecto_sp6_S_contig31_9472_1) or (Ecto_sp6_S_contig14_3573_1) or (Ecto_sp6_S_contig81_17343_1) or (Ecto_sp6_S_contig2_5835_1) or (Ecto_sp6_S_contig17_4902_1 and Ecto_sp6_S_contig5_13266_1) or (Ecto_sp6_S_contig81_17343_1 and Ecto_sp6_S_contig14_3573_1 and Ecto_sp6_S_contig73_16438_1) | -
3.2.1.96-RXN: N,N'-diacetylchitobiosyl beta-N-acetylglucosaminidase | a glycopeptide-D-mannosyl-N4-(N-acetyl-D-glucosaminyl)2-asparagine + H2O -> N-acetyl-D-glucosamine-asparagine + a glycopeptide-D-mannosyl-N4-N-acetyl-D-glucosamine | cytosol | - | Ecto_sp6_S_contig41_11913_1 | -